Homo sapiens (matthiaskoenig/cy3sbml): Glycerophospholipid metabolism
Organism: Homo sapiens
28 reactions and 45 genes.
The model file names no subsystems; reactions are grouped by the subsystem or pathway that their identifiers have in BiGG, VMH, KEGG or MetaCyc, so a group may be only a fragment of its pathway.

1. Diacylglycerol phosphate kinase (homo sapiens, C18:2,C16:0) (DAGK_hs_18_2_16_0)
   diacylglycerol (homo sapiens, C18:2, C16:0) + ATP ⇌ phosphatidic acid (homo sapiens, C18:2, C16:0) + H+ + ADP  (cytosol)
   Genes: Dgkg_AT1 or Dgki_AT1 or Dgkq_AT1 or Dgkd_AT1 or Dgkd_AT2 or Dgkb_AT1 or Dgkz_AT3 or Dgkb_AT2 or Dgkz_AT1 or Dgkb_AT1 or Dgkz_AT2 or Dgka_AT1 or Dgkh_AT2 or Dgkh_AT1 or Dgke_AT1

2. phosphatidate cytidylyltransferase (C18:2,C16:0) (CDS_18_2_16_0)
   phosphatidic acid (homo sapiens, C18:2, C16:0) + CTP + H+ → Diphosphate + CDP diacylglycerol (homo sapiens, C18:2, C16:0)  (cytosol)
   Genes: Cds1_AT1

3. phosphatidylinositol synthase (Homo sapiens, C18:2,C16:0) (CDIPTr_18_2_16_0)
   myo-Inositol + CDP diacylglycerol (homo sapiens, C18:2, C16:0) ⇌ H+ + phosphatidylinositol (homo sapiens, C18:2, C16:0) + CMP  (cytosol)
   Genes: Cdipt_AT2 or Cdipt_AT1

4. phosphatidylinositol 4-kinase (C18:2,C16:0) (PIK4_18_2_16_0)
   phosphatidylinositol (homo sapiens, C18:2, C16:0) + ATP → H+ + ADP + 1-Phosphatidyl-1D-myo-inositol 4-phosphate (homo sapiens, C18:2, C16:0)  (cytosol)
   Genes: Pik4cb_AT1 or Pik4ca_AT1 or Pi4kii_AT1

5. phosphatidylinositol 4-phosphate 5-kinase (C18:2,C16:0) (PI4P5K_18_2_16_0)
   ATP + 1-Phosphatidyl-1D-myo-inositol 4-phosphate (homo sapiens, C18:2, C16:0) → H+ + phosphatidylinositol 4,5-bisphosphate (homo sapiens, C18:2, C16:0) + ADP  (cytosol)
   Genes: Pip5k3_AT3 or Pip5k2a_AT1 or Pip5k2b_AT2 or Pip5k3_AT1 or Pip5k1a_AT1 or Pip5k2c_AT1 or Pip5k1b_AT1 or Pip5k1c_AT1 or Pip5k3_AT2 or Pip5k2b_AT1

6. Diacylglycerol phosphate kinase (homo sapiens, C18:2,C18:1) (DAGK_hs_18_2_18_1)
   diacylglycerol (homo sapiens, C18:2, C18:1) + ATP ⇌ H+ + ADP + phosphatidic acid (homo sapiens, C18:2, C18:1)  (cytosol)
   Genes: Dgkg_AT1 or Dgki_AT1 or Dgkq_AT1 or Dgkd_AT1 or Dgkd_AT2 or Dgkb_AT1 or Dgkz_AT3 or Dgkb_AT2 or Dgkz_AT1 or Dgkb_AT1 or Dgkz_AT2 or Dgka_AT1 or Dgkh_AT2 or Dgkh_AT1 or Dgke_AT1

7. phosphatidate cytidylyltransferase (C18:2,C18:1) (CDS_18_2_18_1)
   CTP + H+ + phosphatidic acid (homo sapiens, C18:2, C18:1) → Diphosphate + CDP diacylglycerol (homo sapiens, C18:2, C18:1)  (cytosol)
   Genes: Cds1_AT1

8. phosphatidylinositol synthase (Homo sapiens, C18:2,C18:1) (CDIPTr_18_2_18_1)
   myo-Inositol + CDP diacylglycerol (homo sapiens, C18:2, C18:1) ⇌ H+ + phosphatidylinositol (homo sapiens, C18:2, C18:1) + CMP  (cytosol)
   Genes: Cdipt_AT2 or Cdipt_AT1

9. phosphatidylinositol 4-kinase (C18:2,C18 1) (PIK4_18_2_18_1)
   ATP + phosphatidylinositol (homo sapiens, C18:2, C18:1) → 1-Phosphatidyl-1D-myo-inositol 4-phosphate (homo sapiens, C18:2, C18:1) + H+ + ADP  (cytosol)
   Genes: Pik4cb_AT1 or Pik4ca_AT1 or Pi4kii_AT1

10. phosphatidylinositol 4-phosphate 5-kinase (C18:2,C18:1) (PI4P5K_18_2_18_1)
   1-Phosphatidyl-1D-myo-inositol 4-phosphate (homo sapiens, C18:2, C18:1) + ATP → phosphatidylinositol 4,5-bisphosphate (homo sapiens, C18:2, C18:1) + H+ + ADP  (cytosol)
   Genes: Pip5k3_AT3 or Pip5k2a_AT1 or Pip5k2b_AT2 or Pip5k3_AT1 or Pip5k1a_AT1 or Pip5k2c_AT1 or Pip5k1b_AT1 or Pip5k1c_AT1 or Pip5k3_AT2 or Pip5k2b_AT1

11. Glycerophosphodiester phosphodiesterase (Glycerophosphocholine) (GPDDA1), EC 3.1.4.2, 3.1.4.46
   H2O + sn-Glycero-3-phosphocholine → Glycerol 3-phosphate + H+ + Choline  (cytosol)

12. R Choline - kinase (CHOLK), EC 2.7.1.32
   ATP + Choline → H+ + ADP + M Choline phosphate -  (cytosol)
   Genes: Chk_AT2 or Chkl_AT2 or Chkl_AT1 or Chk_AT1

13. Choline phosphate phosphatase (CHLP), EC 3.1.3.75
   H2O + M Choline phosphate - → Phosphate + Choline  (cytosol)
   Genes: Phospho1_AT1

14. R choline phosphate - cytididyltransferase (CHLPCTD), EC 2.7.7.15
   CTP + H+ + M Choline phosphate - → Diphosphate + M CDPcholine -  (cytosol)
   Genes: Pcyt1a_AT1 or Pcyt1b_AT1

15. choline phosphotransferase (C18:2, C16:0) (CEPTC_18_2_16_0)
   diacylglycerol (homo sapiens, C18:2, C16:0) + M CDPcholine - → H+ + CMP + phosphatidylcholine (homo sapiens, C18:2, C16:0)  (cytosol)
   Genes: CEPT1 or Chpt1_AT1

16. phospholipase A2 (C18:2,C16:0) (PLA2_2_18_2_16_0)
   H2O + phosphatidylcholine (homo sapiens, C18:2, C16:0) → H+ + Hexadecanoate (n-C16:0) + lpchol hs 18 - 2  (cytosol)
   Genes: Pla2g6_AT2 or Pla2g6_AT1 or Pla2g2a_AT1

17. choline phosphotransferase (C18:2, C18:1) (CEPTC_18_2_18_1)
   diacylglycerol (homo sapiens, C18:2, C18:1) + M CDPcholine - → phosphatidylcholine (homo sapiens, C18:2, C18:1) + H+ + CMP  (cytosol)
   Genes: CEPT1 or Chpt1_AT1

18. phospholipase A2 (C18:2,C18:1) (PLA2_2_18_2_18_1)
   H2O + phosphatidylcholine (homo sapiens, C18:2, C18:1) → H+ + lpchol hs 18 - 2 + octadecenoate (n-C18:1)  (cytosol)
   Genes: Pla2g6_AT2 or Pla2g6_AT1 or Pla2g2a_AT1

19. phosphatidylinositol 4-phosphate 5-kinase (C16:0,C16:0) (PI4P5K_16_0_16_1)
   ATP + pail4p hs 16 0 16 - 0 → H+ + pail45p hs 16 0 16 - 0 + ADP  (cytosol)
   Genes: Pip5k3_AT3 or Pip5k2a_AT1 or Pip5k2b_AT2 or Pip5k3_AT1 or Pip5k1a_AT1 or Pip5k2c_AT1 or Pip5k1b_AT1 or Pip5k1c_AT1 or Pip5k3_AT2 or Pip5k2b_AT1

20. phosphatidylinositol 4-phosphate 5-kinase (C16:0,C18:1) (PI4P5K_16_0_18_3)
   pail4p hs 16 0 18 - 1 + ATP → pail45p hs 16 0 18 - 1 + H+ + ADP  (cytosol)
   Genes: Pip5k3_AT3 or Pip5k2a_AT1 or Pip5k2b_AT2 or Pip5k3_AT1 or Pip5k1a_AT1 or Pip5k2c_AT1 or Pip5k1b_AT1 or Pip5k1c_AT1 or Pip5k3_AT2 or Pip5k2b_AT1

21. phosphatidylinositol 4-phosphate 5-kinase (C16:0,C18:2) (PI4P5K_16_0_18_4)
   ATP + pail4p hs 16 0 18 - 2 → H+ + pail45p hs 16 0 18 - 2 + ADP  (cytosol)
   Genes: Pip5k3_AT3 or Pip5k2a_AT1 or Pip5k2b_AT2 or Pip5k3_AT1 or Pip5k1a_AT1 or Pip5k2c_AT1 or Pip5k1b_AT1 or Pip5k1c_AT1 or Pip5k3_AT2 or Pip5k2b_AT1

22. phosphatidylinositol 4-phosphate 5-kinase (C18:1,C18:1) (PI4P5K_18_1_18_3)
   pail4p hs 18 1 18 - 1 + ATP → H+ + ADP + pail45p hs 18 1 18 - 1  (cytosol)
   Genes: Pip5k3_AT3 or Pip5k2a_AT1 or Pip5k2b_AT2 or Pip5k3_AT1 or Pip5k1a_AT1 or Pip5k2c_AT1 or Pip5k1b_AT1 or Pip5k1c_AT1 or Pip5k3_AT2 or Pip5k2b_AT1

23. phosphatidylinositol 4-phosphate 5-kinase (C18:1,C18:2) (PI4P5K_18_1_18_4)
   pail4p hs 18 1 18 - 2 + ATP → pail45p hs 18 1 18 - 2 + H+ + ADP  (cytosol)
   Genes: Pip5k3_AT3 or Pip5k2a_AT1 or Pip5k2b_AT2 or Pip5k3_AT1 or Pip5k1a_AT1 or Pip5k2c_AT1 or Pip5k1b_AT1 or Pip5k1c_AT1 or Pip5k3_AT2 or Pip5k2b_AT1

24. ethanolamine phosphotransferase (C18:2,C16:0) (CEPTE_18_2_16_0)
   diacylglycerol (homo sapiens, C18:2, C16:0) + M CDPethanolamine - → H+ + phosphatidylethanolamine (homo sapiens, C18:2, C16:0) + CMP  (cytosol)
   Genes: CEPT1

25. ethanolamine phosphotransferase (C18:2,C18:1) (CEPTE_18_2_18_1)
   diacylglycerol (homo sapiens, C18:2, C18:1) + M CDPethanolamine - → phosphatidylethanolamine (homo sapiens, C18:2, C18:1) + H+ + CMP  (cytosol)
   Genes: CEPT1

26. R Ethanolamine - kinase (ETHAK), EC 2.7.1.82
   Ethanolamine + ATP → H+ + ADP + M Ethanolamine phosphate -  (cytosol)
   Genes: Chk_AT1 or ETNK2 or ETNK1 or Chk_AT2

27. Ethanolamine phosphate phosphatase (ETHP), EC 3.1.3.75
   H2O + M Ethanolamine phosphate - → Ethanolamine + Phosphate  (cytosol)
   Genes: Phospho1_AT1

28. R phosphoethanolamine - cytidyltransferase (PETHCT), EC 2.7.7.14
   CTP + H+ + M Ethanolamine phosphate - → Diphosphate + M CDPethanolamine -  (cytosol)
   Genes: Pcyt2_AT1